Pyrimidine catabolism in Citrobacter youngae ATCC 29220
Subsystem of AGORA 1.03 Citrobacter youngae ATCC 29220, a genome-scale metabolic model of Citrobacter youngae ATCC 29220. It holds 14 reactions and 9 genes.

reaction | equation | compartment | EC | gene rule | PMID
CSND: Cytosine Deaminase | cytosine + H2O + H+ => Ammonium + uracil | cytosol | 3.5.4.1 | 500640.5.peg.3894 | -
DURAD: Dihydrouracil Dehydrogenase (NADP) | 5,6-dihydrouracil + NADP+ <=> H+ + NADPH + uracil | cytosol | 1.3.1.2 | 500640.5.peg.2287 | -
PYNP2r: Pyrimidine-Nucleoside Phosphorylase (Uracil) | phosphate + Uridine <=> alpha-D-Ribose 1-phosphate + uracil | cytosol | 2.4.2.2, 2.4.2.3 | 500640.5.peg.4557 | -
DURAD2: Dihydrothymin Dehydrogenase (NADP) | 5,6-dihydrothymine + NADP+ <=> H+ + NADPH + Thymine | cytosol | 1.3.1.2 | 500640.5.peg.2287 | -
TMDPP: Thymidine Phosphorylase | phosphate + Thymidine <=> 2-Deoxy-D-ribose 1-phosphate + Thymine | cytosol | 2.4.2.2, 2.4.2.4 | 500640.5.peg.783 | -
DUTPDP: DUTP Diphosphatase | dUTP + H2O => dUMP + H+ + Diphosphate | cytosol | 3.6.1.-, 3.6.1.23, 3.6.1.9 | 500640.5.peg.159 | -
NTD1: 5-Nucleotidase (dUMP) | dUMP + H2O => Deoxyuridine + phosphate | cytosol | 3.1.3.5, 3.1.3.89 | 500640.5.peg.3017 or 500640.5.peg.4143 or 500640.5.peg.4604 | -
MCSNAH1r: 5-Methylcytosine aminohydrolase | 5-Methylcytosine + H2O + H+ => Ammonium + Thymine | cytosol | - | 500640.5.peg.3894 | -
NTD2: 5-Nucleotidase (UMP) | H2O + UMP => phosphate + Uridine | cytosol | 3.1.3.5 | 500640.5.peg.3017 or 500640.5.peg.4604 | -
NTD3: 5-Nucleotidase (dCMP) | dCMP + H2O => Deoxycytidine + phosphate | cytosol | 3.1.3.5, 3.1.3.89 | 500640.5.peg.3017 or 500640.5.peg.4604 | -
DCYTD: Deoxycytidine Deaminase | Deoxycytidine + H2O + H+ => Deoxyuridine + Ammonium | cytosol | 3.5.4.5 | 500640.5.peg.2283 | -
NTD4: 5-Nucleotidase (CMP) | CMP + H2O => Cytidine + phosphate | cytosol | 3.1.3.5, 3.1.3.91 | 500640.5.peg.3017 or 500640.5.peg.4604 | -
CYTD: Cytidine Deaminase | Cytidine + H2O + H+ => Ammonium + Uridine | cytosol | 3.5.4.5 | 500640.5.peg.2283 | -
NTD5: 5-Nucleotidase (dTMP) | dTMP + H2O => phosphate + Thymidine | cytosol | 3.1.3.35, 3.1.3.5, 3.1.3.89 | 500640.5.peg.3017 or 500640.5.peg.4604 | -

Genes: 500640.5.peg.3894, 500640.5.peg.2283, 500640.5.peg.2287, 500640.5.peg.159, 500640.5.peg.3017, 500640.5.peg.4143, 500640.5.peg.4604, 500640.5.peg.4557, 500640.5.peg.783